1262868.0 (lanl/friendlyNets): glycine biosynthesis II
Organism: Cryptobacterium sp. CAG:338
3 reactions.
The model file names no subsystems; reactions are grouped by the subsystem or pathway that their identifiers have in BiGG, VMH, KEGG or MetaCyc, so a group may be only a fragment of its pathway.

reaction | equation | compartment | EC | gene rule | PMID
rxn25042_c0: RXN-8629 | DIHYDROLIPOYL-GCVH + NAD → PROTEIN-LIPOYLLYSINE + NADH + H+ | cytosol | 1.8.1.4 | - | -
rxn19764_c0: glycine:H-protein-lipoyllysine oxidoreductase (decarboxylating, acceptor-amino-methylating) | Glycine + H+ + PROTEIN-LIPOYLLYSINE → CO2 + AMINOMETHYLDIHYDROLIPOYL-GCVH | cytosol | 1.4.4.2 | - | -
rxn19766_c0: [protein]-8-S-aminomethyldihydrolipoyllysine:tetrahydrofolate aminomethyltransferase (ammonia-forming) | AMINOMETHYLDIHYDROLIPOYL-GCVH + Tetrahydrofolate → NH3 + 5-10-Methylenetetrahydrofolate + DIHYDROLIPOYL-GCVH | cytosol | 2.1.2.10 | - | -